A KEGG organism pathway
Organism: Pseudomonas aeruginosa NCGM2.S1 (Prokaryotes > Bacteria > other Gammaproteobacteria > Pseudomonas)
The steps and any description are KEGG's general ones. This genome's genes are matched to them by orthology.

[Reaction sequence 1]
1. Uracil <=> 5,6-Dihydrouracil. 5,6-Dihydrouracil + NAD+ <=> Uracil + NADH + H+ (R00977, EC 1.3.1.1). Catalysed by dihydropyrimidine dehydrogenase (NAD+) subunit PreT: gltX (NCGM2_5757); dihydropyrimidine dehydrogenase (NAD+) subunit PreA: pydA (NCGM2_5758).
2. 5,6-Dihydrouracil <=> 3-Ureidopropionate. 5,6-Dihydrouracil + H2O <=> 3-Ureidopropionate (R02269, EC 3.5.2.2). Catalysed by dihydropyrimidinase: dhT (NCGM2_5756).
3. 3-Ureidopropionate <=> beta-Alanine. 3-Ureidopropionate + H2O <=> beta-Alanine + CO2 + Ammonia (R00905, EC 3.5.1.6). Catalysed by beta-ureidopropionase / N-carbamoyl-L-amino-acid hydrolase: amaB (NCGM2_5753).
4. New starting compound: Thymine => (R)-5,6-Dihydrothymine. (R)-5,6-Dihydrothymine + NAD+ <=> Thymine + NADH + H+ (R11026, EC 1.3.1.1). Catalysed by dihydropyrimidine dehydrogenase (NAD+) subunit PreT: gltX; dihydropyrimidine dehydrogenase (NAD+) subunit PreA: pydA.
5. (R)-5,6-Dihydrothymine => (R)-3-Ureidoisobutyrate. (R)-5,6-Dihydrothymine + H2O <=> (R)-3-Ureidoisobutyrate (R03055, EC 3.5.2.2). Catalysed by dihydropyrimidinase: dhT.
6. (R)-3-Ureidoisobutyrate => (R)-3-Amino-2-methylpropanoate. (R)-3-Ureidoisobutyrate + H2O <=> (R)-3-Amino-2-methylpropanoate + CO2 + Ammonia (R04666, EC 3.5.1.6). Catalysed by beta-ureidopropionase / N-carbamoyl-L-amino-acid hydrolase: amaB.

[Further reactions]
- Propanoyl-CoA <=> Propenoyl-CoA. Electron-transferring flavoprotein + Propanoyl-CoA <=> Reduced electron-transferring flavoprotein + Propenoyl-CoA (R04432, EC 1.3.8.1). Catalysed by butyryl-CoA dehydrogenase: acdA (NCGM2_3560).
- Propenoyl-CoA <=> 3-Hydroxypropionyl-CoA. 3-Hydroxypropionyl-CoA <=> Propenoyl-CoA + H2O (R03045, EC 4.2.1.17). Catalysed by enoyl-CoA hydratase: NCGM2_2520, fadB (NCGM2_4721); 3-hydroxyacyl-CoA dehydrogenase / enoyl-CoA hydratase / 3-hydroxybutyryl-CoA epimerase: fadB (NCGM2_2637); 3-hydroxyacyl-CoA dehydrogenase / enoyl-CoA hydratase / 3-hydroxybutyryl-CoA epimerase / enoyl-CoA isomerase: fadB (NCGM2_4129).
- 3-Oxopropanoate => Acetyl-CoA. 3-Oxopropanoate + CoA + NAD+ <=> Acetyl-CoA + CO2 + NADH + H+ (R00705, EC 1.2.1.18, 1.2.1.27). Catalysed by malonate-semialdehyde dehydrogenase (acetylating) / methylmalonate-semialdehyde dehydrogenase: mmsA (NCGM2_0134), NCGM2_1473, mmsA (NCGM2_4696).
- 3-Oxopropanoate => Acetyl-CoA. 3-Oxopropanoate + CoA + NADP+ <=> Acetyl-CoA + CO2 + NADPH + H+ (R00706, EC 1.2.1.18). Catalysed by malonate-semialdehyde dehydrogenase (acetylating) / methylmalonate-semialdehyde dehydrogenase: mmsA, NCGM2_1473.
- 3-Oxopropanoate <=> beta-Alanine. L-Alanine + 3-Oxopropanoate <=> Pyruvate + beta-Alanine (R00907, EC 2.6.1.18). Catalysed by beta-alanine--pyruvate transaminase: aptA (NCGM2_0136), bioA (NCGM2_6078).
- beta-Alanine => Pantothenate. ATP + (R)-Pantoate + beta-Alanine <=> AMP + Diphosphate + Pantothenate (R02473, EC 6.3.2.1). Catalysed by pantoate--beta-alanine ligase: panC (NCGM2_0809).
- L-Aspartate => beta-Alanine. L-Aspartate <=> beta-Alanine + CO2 (R00489, EC 4.1.1.11). Catalysed by aspartate 1-decarboxylase: panD (NCGM2_0808).
- 3-Aminopropanal => beta-Alanine. 3-Aminopropanal + NAD+ + H2O <=> beta-Alanine + NADH + H+ (R00904, EC 1.2.1.3). Catalysed by aldehyde dehydrogenase (NAD+): pchA (NCGM2_0626).
- Spermidine => 1,3-Diaminopropane + 4-Aminobutyraldehyde. Spermidine + Oxygen + H2O <=> 1,3-Diaminopropane + 4-Aminobutyraldehyde + Hydrogen peroxide (R01914, EC 1.5.99.6). Catalysed by spermidine dehydrogenase: NCGM2_4844.
- 4-Aminobutyraldehyde => 4-Aminobutanoate. 4-Aminobutyraldehyde + NAD+ + H2O <=> 4-Aminobutanoate + NADH + H+ (R02549, EC 1.2.1.19, 1.2.1.3). Catalysed by aldehyde dehydrogenase (NAD+): pchA; aminobutyraldehyde dehydrogenase: NCGM2_3213.

This pathway is beta-Alanine metabolism - Pseudomonas aeruginosa NCGM2.S1.
KEGG pathway pnc00410
Class: Metabolism > Metabolism of other amino acids

[Modules complete in this genome]
- Pyrimidine degradation, uracil => beta-alanine, thymine => 3-aminoisobutanoate (M00046)
